Purine catabolism in Limosilactobacillus reuteri MM4-1A
Subsystem of Lactobacillus_reuteri_MM4_1A_ (opencobra/cobratoolbox), a genome-scale metabolic model of Limosilactobacillus reuteri MM4-1A. It holds 12 reactions and 11 genes.

1. 5aizc decarboxylase
   5-amino-1-(5-phospho-D-ribosyl)imidazole-4-carboxylate + proton => 5-amino-1-(5-phospho-D-ribosyl)imidazole + carbon dioxide  (cytosol)
   Genes: (548485.3.peg.14 and 548485.3.peg.15) or 548485.3.peg.819

2. adenosine hydrolase, EC 3.2.2.1, 3.2.2.7, 3.2.2.8
   Adenosine + Water => Adenine + D-ribose  (cytosol)
   Genes: 548485.3.peg.1219 or 548485.3.peg.181 or 548485.3.peg.48

3. Purine-Nucleoside Phosphorylase (Deoxyadenosine), EC 2.4.2.1
   2-deoxyadenosine + hydrogenphosphate <=> 2-Deoxy-D-ribose 1-phosphate + Adenine  (cytosol)
   Genes: 548485.3.peg.35

4. Purine-Nucleoside Phosphorylase (Deoxyguanosine), EC 2.4.2.1, 2.4.2.4
   Deoxyguanosine + hydrogenphosphate <=> 2-Deoxy-D-ribose 1-phosphate + Guanine  (cytosol)
   Genes: 548485.3.peg.35

5. Purine-Nucleoside Phosphorylase (Deoxyinosine), EC 2.4.2.1, 2.4.2.4
   Deoxyinosine + hydrogenphosphate <=> 2-Deoxy-D-ribose 1-phosphate + Hypoxanthine  (cytosol)
   Genes: 548485.3.peg.35

6. Purine-Nucleoside Phosphorylase (Inosine), EC 2.4.2.1, 2.4.2.15
   Inosine + hydrogenphosphate <=> Hypoxanthine + alpha-D-Ribose 1-phosphate  (cytosol)
   Genes: 548485.3.peg.35

7. Purine-Nucleoside Phosphorylase (Guanosine), EC 2.4.2.1, 2.4.2.15
   Guanosine + hydrogenphosphate <=> Guanine + alpha-D-Ribose 1-phosphate  (cytosol)
   Genes: 548485.3.peg.35

8. R06605 (unclear reaction, KEGG)
   5-Hydroxy-2-oxo-4-ureido-2,5-dihydro-1H-imidazole-5-carboxylate + proton => (R)-Allantoin + carbon dioxide  (cytosol)

9. 2-oxo-4-hydroxy-4-carboxy-5-ureidoimidazoline decarboxylase
   5-Hydroxy-2-oxo-4-ureido-2,5-dihydro-1H-imidazole-5-carboxylate + proton => Allantoin + carbon dioxide  (cytosol)

10. RE3352C
   5-Hydroxyisourate + Water <=> Allantoin + carbon dioxide  (cytosol)

11. 5-Nucleotidase (IMP), EC 3.1.3.5, 3.1.3.99
   Water + IMP => Inosine + hydrogenphosphate  (cytosol)
   Genes: 548485.3.peg.964

12. xanthine phosphoribosyltransferase, EC 2.4.2.22, 2.4.2.8
   5-Phospho-alpha-D-ribose 1-diphosphate + Xanthine => Diphosphate + Xanthosine 5-phosphate  (cytosol)
   Genes: 548485.3.peg.1840 or 548485.3.peg.363 or 548485.3.peg.818

Genes: 548485.3.peg.14, 548485.3.peg.15, 548485.3.peg.819, 548485.3.peg.1219, 548485.3.peg.181, 548485.3.peg.48, 548485.3.peg.964, 548485.3.peg.35, 548485.3.peg.1840, 548485.3.peg.363, 548485.3.peg.818